SRR9274780.asm1 (Gibbons-Lab/2021_microbiome_course_data): Iron uptake and metabolism
Organism: an organism or community that the file does not name
8 reactions and 2 genes.
The model file names no subsystems; reactions are grouped by the subsystem or pathway that their identifiers have in BiGG, VMH, KEGG or MetaCyc, so a group may be only a fragment of its pathway.

- Carboxymycobactin T (R=8 carbon, final carbon is carboxyl group) [cytosol] + H+ [periplasm] -> Carboxymycobactin T (R=8 carbon, final carbon is carboxyl group) [periplasm] + H+ [cytosol]. Carboxymycobactin secretion  to periplasm, no gene assigned.
- Carboxymycobactin T (R=8 carbon, final carbon is carboxyl group) [periplasm] + H+ [periplasm] -> Carboxymycobactin T (R=8 carbon, final carbon is carboxyl group) [extracellular space] + H+ [cytosol]. Carboxymycobactin secretion  to extracellular, no gene assigned.
- ATP [cytosol] + Fe(III)dicitrate [periplasm] + H2O [cytosol] -> ADP [cytosol] + Fe(III)dicitrate [cytosol] + H+ [cytosol] + Phosphate [cytosol]. Iron transport from ferric dicitrate via ABC system  periplasm, encoded by k141_136_7.
- 2 Citrate + Iron (Fe3+) <-> Fe(III)dicitrate in the cytosol. Ferric dicitrate chelation, spontaneous (no gene).
- Ferrypyoverdine P putida KT2440 specific [extracellular space] + H+ [periplasm] -> Ferrypyoverdine P putida KT2440 specific [periplasm] + H+ [cytosol]. Ferrypioverdine  Pputida specific  Ton dependent transport, no gene assigned.
- 2 Ferrypyoverdine P putida KT2440 specific + Reduced pyrroloquinoline-quinone <-> 2 Fe2+ + 2 H+ + Pyrroloquinoline-quinone + 2 Pyoverdine P putida specific in the periplasm. Ferrypyoverdine  dissociation reduction  Pputida specific, no gene assigned.
- ATP [cytosol] + H2O [cytosol] + Pyoverdine P putida specific [periplasm] -> ADP [cytosol] + H+ [cytosol] + Phosphate [cytosol] + Pyoverdine P putida specific [extracellular space]. Pyoverdine export system, encoded by k141_109_184.
- Iron (Fe3+) + Pyoverdine P putida specific <-> Ferrypyoverdine P putida KT2440 specific in the extracellular space. Ferripyoverdine complex formation  P putida KT2440 specific, spontaneous (no gene).